One subsystem of bg11-EX_photon_e478.046-control_0h_30Context_Model (extrevaro/e-merlin), a genome-scale metabolic model of an organism or community that the file does not name: 34 reactions and 27 genes.
The model file names no subsystems; reactions are grouped by the subsystem or pathway that their identifiers have in BiGG, VMH, KEGG or MetaCyc, so a group may be only a fragment of its pathway.

1. Adenylate cyclase, EC 4.6.1.1
   ATP C10H12N5O13P3 → Diphosphate + CAMP C10H11N5O6P  (cytosol)
   Genes: SGL_RS03900 or SGL_RS08340 or SGL_RS08610

2. ADPribose diphosphatase, EC 3.6.1.13
   H2O + ADPribose C15H21N5O14P2 → Alpha-D-Ribose 5-phosphate + 2 H+ + AMP C10H12N5O7P  (cytosol)
   Genes: SGL_RS02230 or SGL_RS05525

3. Deoxyadenylate kinase, EC 2.7.4.11, 2.7.4.13, 2.7.4.3
   ATP C10H12N5O13P3 + DAMP C10H12N5O6P ⇌ ADP C10H12N5O10P2 + DADP C10H12N5O9P2  (cytosol)
   Genes: SGL_RS02195 or SGL_RS05755

4. Nucleoside-diphosphate kinase (ATP:dADP), EC 2.7.4.6
   ATP C10H12N5O13P3 + DADP C10H12N5O9P2 ⇌ ADP C10H12N5O10P2 + DATP C10H12N5O12P3  (cytosol)
   Genes: SGL_RS12365

5. Adenylate kinase, EC 2.7.4.3
   ATP C10H12N5O13P3 + AMP C10H12N5O7P ⇌ 2 ADP C10H12N5O10P2  (cytosol)
   Genes: SGL_RS02195 or SGL_RS05755

6. Guanylate cyclase, EC 4.6.1.1, 4.6.1.2
   GTP C10H12N5O14P3 → Diphosphate + 3',5'-Cyclic GMP  (cytosol)
   Genes: SGL_RS03900 or SGL_RS08340 or SGL_RS08610

7. Guanylate kinase (GMP:ATP), EC 2.7.4.8
   ATP C10H12N5O13P3 + GMP C10H12N5O8P ⇌ ADP C10H12N5O10P2 + GDP C10H12N5O11P2  (cytosol)
   Genes: SGL_RS02240

8. Nicotinate-nucleotide adenylyltransferase, EC 2.7.7.1, 2.7.7.18
   ATP C10H12N5O13P3 + H+ + Nicotinate D-ribonucleotide ⇌ Diphosphate + Deamino-NAD+  (cytosol)
   Genes: SGL_RS05460 or SGL_RS16030

9. Thymidine kinase (ATP:thymidine), EC 2.7.1.145, 2.7.1.21
   ATP C10H12N5O13P3 + Thymidine C10H14N2O5 → ADP C10H12N5O10P2 + H+ + DTMP C10H13N2O8P  (cytosol)
   Genes: SGL_RS12945

10. DTMP kinase, EC 2.7.4.12, 2.7.4.13, 2.7.4.9
   ATP C10H12N5O13P3 + DTMP C10H13N2O8P ⇌ ADP C10H12N5O10P2 + DTDP C10H13N2O11P2  (cytosol)
   Genes: SGL_RS12945

11. Nucleoside-diphosphate kinase (ATP:dTDP), EC 2.7.4.6
   ATP C10H12N5O13P3 + DTDP C10H13N2O11P2 ⇌ ADP C10H12N5O10P2 + DTTP C10H13N2O14P3  (cytosol)
   Genes: SGL_RS12365

12. Uridylate kinase (dUMP), EC 2.7.4.13, 2.7.4.4, 2.7.4.9
   ATP C10H12N5O13P3 + DUMP C9H11N2O8P ⇌ ADP C10H12N5O10P2 + DUDP C9H11N2O11P2  (cytosol)
   Genes: SGL_RS12945

13. Nucleoside-diphosphate kinase (ATP:dUDP), EC 2.7.4.6
   ATP C10H12N5O13P3 + DUDP C9H11N2O11P2 ⇌ ADP C10H12N5O10P2 + DUTP C9H11N2O14P3  (cytosol)
   Genes: SGL_RS12365

14. Thymidylate synthase, EC 2.1.1.45
   5,10-Methylenetetrahydrofolate + DUMP C9H11N2O8P → 7,8-Dihydrofolate + DTMP C10H13N2O8P  (cytosol)
   Genes: SGL_RS04435

15. Pyruvate kinase(3), EC 2.7.1.40
   H+ + GDP C10H12N5O11P2 + Phosphoenolpyruvate → GTP C10H12N5O14P3 + Pyruvate  (cytosol)
   Genes: SGL_RS07035 or SGL_RS15640

16. Ribonucleoside-diphosphate reductase (GDP), EC 1.17.4.1
   GDP C10H12N5O11P2 + Reduced thioredoxin → H2O + DGDP C10H12N5O10P2 + Oxidized thioredoxin  (cytosol)
   Genes: SGL_RS10995 and SGL_RS18250

17. Nucleoside-diphosphate kinase (ATP:dGDP), EC 2.7.4.6
   ATP C10H12N5O13P3 + DGDP C10H12N5O10P2 ⇌ ADP C10H12N5O10P2 + DGTP C10H12N5O13P3  (cytosol)
   Genes: SGL_RS12365

18. Nucleoside triphosphate tripolyhydrolase, EC 3.1.5.1
   H2O + DGTP C10H12N5O13P3 → Inorganic triphosphate + Deoxyguanosine  (cytosol)
   Genes: SGL_RS14375

19. Ribonucleoside-diphosphate reductase (ADP), EC 1.17.4.1
   ADP C10H12N5O10P2 + Reduced thioredoxin → H2O + DADP C10H12N5O9P2 + Oxidized thioredoxin  (cytosol)
   Genes: SGL_RS10995 and SGL_RS18250

20. Uracil phosphoribosyltransferase, EC 2.4.2.9
   5-Phospho-alpha-D-ribose 1-diphosphate + Uracil → Diphosphate + UMP C9H11N2O9P  (cytosol)
   Genes: SGL_RS02850 or SGL_RS14540

21. UMP kinase, EC 2.7.4.14, 2.7.4.22, 2.7.4.4
   ATP C10H12N5O13P3 + UMP C9H11N2O9P ⇌ ADP C10H12N5O10P2 + UDP C9H11N2O12P2  (cytosol)
   Genes: SGL_RS10105 or SGL_RS12175

22. Pyruvate kinase(2), EC 2.7.1.40
   H+ + Phosphoenolpyruvate + UDP C9H11N2O12P2 → Pyruvate + UTP C9H11N2O15P3  (cytosol)
   Genes: SGL_RS07035 or SGL_RS15640

23. Nucleoside triphosphate pyrophosphorylase (utp), EC 3.6.1.8, 3.6.1.9
   H2O + UTP C9H11N2O15P3 → H+ + Diphosphate + UMP C9H11N2O9P  (cytosol)
   Genes: SGL_RS04290

24. Ribonucleoside-diphosphate reductase (UDP), EC 1.17.4.1
   UDP C9H11N2O12P2 + Reduced thioredoxin → H2O + DUDP C9H11N2O11P2 + Oxidized thioredoxin  (cytosol)
   Genes: SGL_RS04290

25. 5'-nucleotidase (AMP), EC 3.1.3.5
   H2O + AMP C10H12N5O7P → Phosphate + Adenosine  (cytosol)
   Genes: SGL_RS06530 or SGL_RS18120

26. Purine-nucleoside phosphorylase (Adenosine), EC 2.4.2.1
   Phosphate + Adenosine ⇌ Adenine + Alpha-D-Ribose 1-phosphate  (cytosol)

27. Adenine phosphoribosyltransferase, EC 2.4.2.7, 2.4.2.8
   Adenine + 5-Phospho-alpha-D-ribose 1-diphosphate → Diphosphate + AMP C10H12N5O7P  (cytosol)
   Genes: SGL_RS09235

28. DCTP deaminase, EC 3.5.4.13
   H2O + H+ + DCTP C9H12N3O13P3 → Ammonium + DUTP C9H11N2O14P3  (cytosol)
   Genes: SGL_RS10020

29. Cytidylate kinase (CMP), EC 2.7.4.14, 2.7.4.25
   ATP C10H12N5O13P3 + CMP C9H12N3O8P ⇌ ADP C10H12N5O10P2 + CDP C9H12N3O11P2  (cytosol)
   Genes: SGL_RS10105

30. Pyruvate kinase(4), EC 2.7.1.40
   H+ + CDP C9H12N3O11P2 + Phosphoenolpyruvate → Pyruvate + CTP C9H12N3O14P3  (cytosol)
   Genes: SGL_RS07035 or SGL_RS15640

31. Nucleoside triphosphate pyrophosphorylase (ctp), EC 3.6.1.65, 3.6.1.8, 3.6.1.9
   H2O + CTP C9H12N3O14P3 → H+ + Diphosphate + CMP C9H12N3O8P  (cytosol)
   Genes: SGL_RS04290

32. 5'-nucleotidase (CMP), EC 3.1.3.5, 3.1.3.91
   H2O + CMP C9H12N3O8P → Phosphate + Cytidine  (cytosol)
   Genes: SGL_RS06530 or SGL_RS18120

33. Ribonucleoside-diphosphate reductase (CDP), EC 1.17.4.1
   CDP C9H12N3O11P2 + Reduced thioredoxin → H2O + DCDP C9H12N3O10P2 + Oxidized thioredoxin  (cytosol)
   Genes: SGL_RS10995 and SGL_RS18250

34. Nucleoside-diphosphate kinase (ATP:dCDP), EC 2.7.4.6
   ATP C10H12N5O13P3 + DCDP C9H12N3O10P2 ⇌ ADP C10H12N5O10P2 + DCTP C9H12N3O13P3  (cytosol)
   Genes: SGL_RS12365

Subsystem: Nucleotide Salvage Pathway